Cardiolipin Biosynthesis CL(i-14:0/i-14:0/i-20:0/18:2(9Z,11Z)) (SMP0062543, PW063495)

Organism: Homo sapiens
Category: Disease

Summary
Cardiolipin (CL) is an important component of the inner mitochondrial membrane where it constitutes about 20% of the total lipid composition. It is essential for the optimal function of numerous enzymes that are involved in mitochondrial energy metabolism. (Wikipedia) Cardiolipin biosynthesis occurs mainly in the mitochondria, but there also exists an alternative synthesis route for CDP-diacylglycerol that takes place in the endoplasmic reticulum. This second route may supplement this pathway. All membrane-localized enzymes are coloured dark green in the image. First, dihydroxyacetone phosphate (or glycerone phosphate) from glycolysis is used by the cytosolic enzyme glycerol-3-phosphate dehydrogenase [NAD(+)] to synthesize sn-glycerol 3-phosphate. Second, the mitochondrial outer membrane enzyme glycerol-3-phosphate acyltransferase esterifies an acyl-group to the sn-1 position of sn-glycerol 3-phosphate to form 1-acyl-sn-glycerol 3-phosphate (lysophosphatidic acid or LPA). Third, the enzyme 1-acyl-sn-glycerol-3-phosphate acyltransferase converts LPA into phosphatidic acid (PA or 1,2-diacyl-sn-glycerol 3-phosphate) by esterifying an acyl-group to the sn-2 position of the glycerol backbone. PA is then transferred to the inner mitochondrial membrane to continue cardiolipin synthesis. Fourth, magnesium-dependent phosphatidate cytidylyltransferase catalyzes the conversion of PA into CDP-diacylglycerol. Fifth, CDP-diacylglycerol--glycerol-3-phosphate 3-phosphatidyltransferase synthesizes phosphatidylglycerophosphate (PGP). Sixth, phosphatidylglycerophosphatase and protein-tyrosine phosphatase dephosphorylates PGP to form phosphatidylglycerol (PG). Last, cardiolipin synthase catalyzes the synthesis of cardiolipin by transferring a phosphatidyl group from a second CDP-diacylglycerol to PG. It requires a divalent metal cation cofactor. Newly synthesized cardiolipins undergo remodeling, a process carried out by the enzyme tafazzin. A mutated tafazzin gene disrupts this post-synthetic remodeling and causes Barth syndrome (BTHS), an X-linked human disease (PMID: 16973164). BTHS patients seem to lack acyl specificity and consequently, many potential cardiolipin species can exist (PMID: 16226238).

Proteins
Phosphatidate cytidylyltransferase 2 (CDS2, O95674); Cardiolipin synthase (CRLS1, Q9UJA2); CDP-diacylglycerol--glycerol-3-phosphate 3-phosphatidyltransferase, mitochondrial (PGS1, Q32NB8); Glycerol-3-phosphate acyltransferase 1, mitochondrial (GPAM, Q9HCL2); Glycerol-3-phosphate dehydrogenase [NAD(+)], cytoplasmic (GPD1, P21695); Phosphatidylglycerophosphatase and protein-tyrosine phosphatase 1 (PTPMT1, Q8WUK0); 1-acyl-sn-glycerol-3-phosphate acyltransferase epsilon (AGPAT5, Q9NUQ2)

Metabolites
CDP-DG(i-14:0/i-14:0); CDP-DG(i-20:0/18:2(9Z,11Z)); CL(i-14:0/i-14:0/i-20:0/18:2(9Z,11Z)); Coenzyme A; Cytidine monophosphate; Cytidine triphosphate; Dihydroxyacetone phosphate; Glycerol 3-phosphate; Hydrogen Ion; Isotetradecanoyl-CoA; LPA(i-14:0/0:0); NAD; NADH; PA(i-14:0/i-14:0); PG(i-14:0/i-14:0); PGP(i-14:0/i-14:0); Phosphate; Pyrophosphate; Water

Reactions
1. NADH + Dihydroxyacetone phosphate + Hydrogen Ion => NAD + Glycerol 3-phosphate; catalyst: Glycerol-3-phosphate dehydrogenase [NAD(+)], cytoplasmic (GPD1)
2. Isotetradecanoyl-CoA + Glycerol 3-phosphate => Coenzyme A + LPA(i-14:0/0:0); catalyst: Glycerol-3-phosphate acyltransferase 1, mitochondrial (GPAM)
3. LPA(i-14:0/0:0) + Isotetradecanoyl-CoA => Coenzyme A + PA(i-14:0/i-14:0); catalyst: 1-acyl-sn-glycerol-3-phosphate acyltransferase epsilon (AGPAT5)
4. PA(i-14:0/i-14:0) + Cytidine triphosphate => CDP-DG(i-14:0/i-14:0) + Pyrophosphate; catalyst: Phosphatidate cytidylyltransferase 2 (CDS2); EC 2.7.7.41
5. CDP-DG(i-14:0/i-14:0) + Glycerol 3-phosphate => Cytidine monophosphate + PGP(i-14:0/i-14:0); catalyst: CDP-diacylglycerol--glycerol-3-phosphate 3-phosphatidyltransferase, mitochondrial (PGS1); EC 2.7.8.5
6. PGP(i-14:0/i-14:0) + Water => PG(i-14:0/i-14:0) + Phosphate; catalyst: Phosphatidylglycerophosphatase and protein-tyrosine phosphatase 1 (PTPMT1)
7. PG(i-14:0/i-14:0) + CDP-DG(i-20:0/18:2(9Z,11Z)) => Cytidine monophosphate + CL(i-14:0/i-14:0/i-20:0/18:2(9Z,11Z)); catalyst: Cardiolipin synthase (CRLS1)

Linked pathways
Glycolysis via Dihydroxyacetone phosphate

References
PMID 16678169, PMID 21173190, PMID 22409430, PMID 18238778, PMID 16460752, PMID 24549054, PMID 7772607, PMID 14702039, PMID 17974005